GCF_001421965 (apachecolab/GEM-Generation-Pipeline): Inorganic Ion Transport and Metabolism
Organism: an organism or community that the file does not name
54 reactions and 41 genes.
The model file names no subsystems; reactions are grouped by the subsystem or pathway that their identifiers have in BiGG, VMH, KEGG or MetaCyc, so a group may be only a fragment of its pathway.

1. Arsenate reductase, EC 1.20.4.1
   Arsenate + 2 Reduced glutathione + 2 H+ => Arsenite + Oxidized glutathione + H2O  (cytosol)
   Genes: WP_055995921.1 or WP_055996572.1 or WP_082449747.1
   MetaNetX MNXR96113

2. Chloride transport out via proton antiport (2:1) (periplasm)
   2 Chloride [cytosol] + H+ [periplasm] => 2 Chloride [periplasm] + H+ [cytosol]
   Genes: WP_183128830.1
   Rhea 29567, 29568; MetaNetX MNXR96796

3. 23dhbsz3  Fe III import
   2-3-dihydroxybenzoylserine trimer-Fe-III [extracellular space] + H+ [periplasm] => 2-3-dihydroxybenzoylserine trimer-Fe-III [periplasm] + H+ [cytosol]
   Genes: (WP_055996157.1 and WP_055996160.1 and WP_055998016.1) or (WP_055996157.1 and WP_055996160.1 and WP_082449718.1) or (WP_055996157.1 and WP_055996160.1 and WP_200910861.1)
   MetaNetX MNXR97373

4. 23dhbsz3 Fe III transport via ABC system periplasm
   ATP [cytosol] + 2-3-dihydroxybenzoylserine trimer-Fe-III [periplasm] + H2O [cytosol] => ADP [cytosol] + 2-3-dihydroxybenzoylserine trimer-Fe-III [cytosol] + H+ [cytosol] + Phosphate [cytosol]
   Genes: WP_056000515.1
   MetaNetX MNXR97371

5. Fe3dhbzs3 Fe III reduction and offloading
   FADH2 + 2 2-3-dihydroxybenzoylserine trimer-Fe-III => 2 2-3-dihydroxybenzoylserine trimer + FAD + 2 Fe2+ + 4 H+  (cytosol)
   MetaNetX MNXR99539

6. 23DHBS polymer hydrolase
   2-3-dihydroxybenzoylserine trimer + H2O => 2-3-dihydroxybenzoylserine dimer + 2,3-dihydroxybenzoylserine + H+  (cytosol)
   MetaNetX MNXR97376

7. 23DHBS polymer hydrolase
   2-3-dihydroxybenzoylserine dimer + H2O => 2 2,3-dihydroxybenzoylserine + H+  (cytosol)
   MetaNetX MNXR97375

8. Iron (Fe+2) transport out via proton antiport (periplasm)
   Fe2+ [cytosol] + H+ [periplasm] => Fe2+ [periplasm] + H+ [cytosol]
   Genes: WP_055999087.1
   Rhea 29439, 29440; MetaNetX MNXR99506

9. Iron (II) transport via ABC system (periplasm)
   ATP [cytosol] + Fe2+ [periplasm] + H2O [cytosol] => ADP [cytosol] + Fe2+ [cytosol] + H+ [cytosol] + Phosphate [cytosol]
   Genes: WP_055995905.1 or WP_055999940.1
   MetaNetX MNXR99504

10. Ferroxidase, EC 1.16.3.1
   4 Fe2+ + 4 H+ + O2 => 4 Iron (Fe3+) + 2 H2O  (periplasm)
   Genes: WP_055996593.1 or WP_055996933.1
   Rhea 11148, 11149; KEGG R00078; MetaNetX MNXR99561

11. FMNH2-dependent monooxygenase (methanesulfonate), EC 1.14.14.34, 1.14.14.5
   Reduced FMN + Methanesulfonate + O2 => Formaldehyde + FMN C17H19N4O9P + H2O + H+ + Sulfite  (cytosol)
   Rhea 29307, 29308; KEGG R10206; MetaNetX MNXR99487

12. Iron transport from ferric-dicitrate via ABC system (periplasm)
   ATP [cytosol] + Fe(III)dicitrate [periplasm] + H2O [cytosol] => ADP [cytosol] + 2 Citrate [cytosol] + Iron (Fe3+) [cytosol] + H+ [cytosol] + Phosphate [cytosol]
   Genes: WP_056000515.1 or (WP_056000515.1 and WP_056000518.1)
   MetaNetX MNXR99508

13. Staphyloferrin A synthase
   2 ATP + 2 Citrate + 3 H+ + Ornithine => 2 AMP + 2 Diphosphate + Staphyloferrin A  (cytosol)

14. Fe-enterobactin transport via ABC system (periplasm), EC 3.6.3.34
   ATP [cytosol] + Fe-enterobactin [periplasm] + H2O [cytosol] => ADP [cytosol] + Fe-enterobactin [cytosol] + H+ [cytosol] + Phosphate [cytosol]
   Genes: WP_056000515.1
   MetaNetX MNXR99546

15. Fe-enterobactin reduction via nadph
   2 Fe-enterobactin + NADPH => 2 Enterochelin + 2 Fe2+ + H+ + NADP+  (cytosol)

16. Enterochelin transport (secretion periplasm)
   Enterochelin [periplasm] + H+ [periplasm] => Enterochelin [extracellular space] + H+ [cytosol]
   Genes: WP_056004145.1
   MetaNetX MNXR99548

17. Mercury (Hg+2) transport out via proton antiport (periplasm)
   H+ [periplasm] + Mercury charged 2 [cytosol] => H+ [cytosol] + Mercury charged 2 [periplasm]
   Genes: WP_055999087.1
   MetaNetX MNXR100624

18. Magnesium (+2) transport in via diffusion
   Magnesium [periplasm] => Magnesium [cytosol]
   Genes: WP_055998932.1
   Rhea 29827, 29828; MetaNetX MNXR101507

19. Molybdate transport via ABC system (periplasm), EC 3.6.3.29
   ATP [cytosol] + H2O [cytosol] + Molybdate [periplasm] => ADP [cytosol] + H+ [cytosol] + Molybdate [cytosol] + Phosphate [cytosol]
   Genes: WP_056003020.1 or (WP_056002529.1 and WP_056003020.1) or (WP_056002526.1 and WP_056002529.1 and WP_056003020.1)
   Rhea 22020, 22021; MetaNetX MNXR101689

20. Sodium proton antiporter (H:NA is 2) (periplasm)
   2 H+ [periplasm] + Sodium [cytosol] => 2 H+ [cytosol] + Sodium [periplasm]
   Genes: WP_235531731.1
   Rhea 29251, 29252; MetaNetX MNXR101915

21. Sodium transport out via proton antiport (cytoplasm to periplasm)
   H+ [periplasm] + Sodium [cytosol] => H+ [cytosol] + Sodium [periplasm]
   Genes: WP_055998069.1
   Rhea 29419, 29420; MetaNetX MNXR101803

22. Ammonia reversible transport (periplasm)
   Ammonium [periplasm] <=> Ammonium [cytosol]
   Genes: WP_055999264.1 (can also be spontaneous)
   Rhea 28747, 28748; MetaNetX MNXR101950

23. Nitrite transport in via proton symport, reversible (periplasm)
   H+ [periplasm] + Nitrite [periplasm] => H+ [cytosol] + Nitrite [cytosol]
   Genes: WP_056004284.1 or WP_082449811.1
   MetaNetX MNXR101984

24. O2 transport via diffusion (periplasm)
   O2 [periplasm] <=> O2 [cytosol]
   Genes: none (spontaneous)
   MetaNetX MNXR102090

25. Phosphate reversible transport via symport (periplasm)
   H+ [periplasm] + Phosphate [periplasm] => H+ [cytosol] + Phosphate [cytosol]
   Genes: WP_162235094.1
   Rhea 29939, 29940; MetaNetX MNXR102872

26. Phosphate transport via ABC system (uptake, periplasm), EC 3.6.3.27
   ATP [cytosol] + H2O [cytosol] + Phosphate [periplasm] => ADP [cytosol] + H+ [cytosol] + 2 Phosphate [cytosol]
   Genes: WP_056002936.1 or (WP_056002936.1 and WP_056002942.1)
   Rhea 24440, 24441; MetaNetX MNXR102870

27. Salmochelin s2 Fe III import
   H+ [periplasm] + Salmochelin-S2-Fe-III [extracellular space] => H+ [cytosol] + Salmochelin-S2-Fe-III [periplasm]
   Genes: WP_055998016.1
   MetaNetX MNXR104249

28. Salmochelin s2 Fe III transport via ABC system periplasm
   ATP [cytosol] + H2O [cytosol] + Salmochelin-S2-Fe-III [periplasm] => ADP [cytosol] + H+ [cytosol] + Phosphate [cytosol] + Salmochelin-S2-Fe-III [cytosol]
   Genes: WP_056000515.1
   MetaNetX MNXR104247

29. Salmochelin s2 Fe III reduction and offloading
   FADH2 + 2 Salmochelin-S2-Fe-III => FAD + 2 Fe2+ + 4 H+ + 2 Salmochelin-S2  (cytosol)
   MetaNetX MNXR104244

30. Salmochelin s2 hydrolase
   H2O + Salmochelin-S2 => Salmochelin-S1 + Salmochelin-SX  (cytosol)
   MetaNetX MNXR104250

31. Salmochelin s1 hydrolase
   H2O + Salmochelin-S1 => 2,3-dihydroxybenzoylserine + Salmochelin-SX + H+  (cytosol)
   MetaNetX MNXR104243

32. Salmochelin S4 Fe III transport via ABC system periplasm
   ATP [cytosol] + H2O [cytosol] + Salmochelin-S4-Fe-III [periplasm] => ADP [cytosol] + H+ [cytosol] + Phosphate [cytosol] + Salmochelin-S4-Fe-III [cytosol]
   Genes: WP_056000515.1
   MetaNetX MNXR104256

33. Salmochelin S4 Fe III reduction Fe III unloading
   Reduced FMN + 2 Salmochelin-S4-Fe-III => 2 Fe2+ + FMN C17H19N4O9P + 4 H+ + 2 Salmochelin-S4  (cytosol)
   MetaNetX MNXR104254

34. Salmochelin S4 transport secretion periplasm
   H+ [periplasm] + Salmochelin-S4 [periplasm] => H+ [cytosol] + Salmochelin-S4 [extracellular space]
   MetaNetX MNXR104261

35. Salmochelin S4 Fe III binding spontaneous
   Iron (Fe3+) + Salmochelin-S4 => Salmochelin-S4-Fe-III  (extracellular space)
   Genes: none (spontaneous)
   MetaNetX MNXR104257

36. Selenite transport via diffusion, cytosol
   Selenite [extracellular space] <=> Selenite [cytosol]
   Rhea 34891, 34892; MetaNetX MNXR104325

37. Selenatenate transport via ABC system (periplasm)
   ATP [cytosol] + H2O [cytosol] + Selenate [periplasm] => ADP [cytosol] + H+ [cytosol] + Phosphate [cytosol] + Selenate [cytosol]
   Genes: WP_056002059.1

38. Selenate reductase
   Menaquinol 8 + Selenate => H2O + Menaquinone 8 + Selenite  (cytosol)
   Genes: WP_056003328.1
   Rhea 34939, 34940; MetaNetX MNXR104323

39. SELt
   Selenate [extracellular space] <=> Selenate [cytosol]

40. Sulfate transport via ABC system (periplasm), EC 3.6.3.25
   ATP [cytosol] + H2O [cytosol] + Sulfate [periplasm] => ADP [cytosol] + H+ [cytosol] + Phosphate [cytosol] + Sulfate [cytosol]
   Genes: (WP_056002529.1 and WP_056003020.1) or (WP_056002526.1 and WP_056002529.1 and WP_056003020.1)
   Rhea 10192, 10193; MetaNetX MNXR104655

41. Cadmium (Cd+2) transport out via proton antiport (periplasm)
   Cadmium [cytosol] + H+ [periplasm] => Cadmium [periplasm] + H+ [cytosol]
   Genes: WP_055999087.1
   Rhea 28739, 28740; MetaNetX MNXR96497

42. Cadmium (+2) transport in via permease (no H+)
   Cadmium [periplasm] => Cadmium [cytosol]
   Rhea 28707, 28708; MetaNetX MNXR96499

43. Cobalt (Co+2) ABC transporter (periplasm)
   ATP [cytosol] + Co2+ [cytosol] + H2O [cytosol] => ADP [cytosol] + Co2+ [periplasm] + H+ [cytosol] + Phosphate [cytosol]
   Genes: WP_055994913.1
   Rhea 32779, 32780; MetaNetX MNXR96819

44. Cobalt II transport via ABC system periplasm I
   ATP [cytosol] + Co2+ [periplasm] + H2O [cytosol] => ADP [cytosol] + Co2+ [cytosol] + H+ [cytosol] + Phosphate [cytosol]
   Genes: WP_055994913.1
   Rhea 32779, 32780; MetaNetX MNXR96862

45. Cobalt (Co+2) transport out via proton antiport (periplasm)
   Co2+ [cytosol] + H+ [periplasm] => Co2+ [periplasm] + H+ [cytosol]
   Genes: WP_055999087.1
   MetaNetX MNXR96820

46. Potassium ABC transporter (periplasm), EC 3.6.3.10, 3.6.3.12
   ATP [cytosol] + H2O [cytosol] + Potassium [periplasm] => ADP [cytosol] + H+ [cytosol] + Potassium [cytosol] + Phosphate [cytosol]
   Genes: WP_082449616.1 or (WP_055997865.1 and WP_055997866.1)
   Rhea 16777, 16778; MetaNetX MNXR100657

47. Potassium transport out via proton antiport (periplasm)
   H+ [periplasm] + Potassium [cytosol] => H+ [cytosol] + Potassium [periplasm]
   Genes: WP_055995256.1 or WP_055996428.1
   Rhea 29467, 29468; MetaNetX MNXR100939

48. Potassium transport in via proton symport (periplasm)
   H+ [periplasm] + Potassium [periplasm] => H+ [cytosol] + Potassium [cytosol]
   Genes: WP_055994383.1 or WP_235531600.1
   Rhea 28490, 28491; MetaNetX MNXR100951

49. Manganese (Mn+2) transport out via proton antiport (periplasm)
   H+ [periplasm] + Manganese [cytosol] => H+ [cytosol] + Manganese [periplasm]
   Genes: WP_055999087.1
   MetaNetX MNXR101669

50. Manganese Mn2 transport via ABC system periplasm, EC 3.6.3.35
   ATP [cytosol] + H2O [cytosol] + Manganese [periplasm] => ADP [cytosol] + H+ [cytosol] + Manganese [cytosol] + Phosphate [cytosol]
   Genes: WP_055999073.1
   Rhea 17365, 17366; MetaNetX MNXR101680

51. Nickle (Ni+2) transport out via proton antiport (periplasm)
   H+ [periplasm] + Nickel [cytosol] => H+ [cytosol] + Nickel [periplasm]
   Genes: WP_055999087.1
   MetaNetX MNXR101956

52. Nickel transport via ABC system (uptake, periplasm), EC 3.6.3.24
   ATP [cytosol] + H2O [cytosol] + Nickel [periplasm] => ADP [cytosol] + H+ [cytosol] + Nickel [cytosol] + Phosphate [cytosol]
   Genes: WP_055994913.1 or WP_056003650.1
   Rhea 15557, 15558; MetaNetX MNXR101959

53. Zinc (Zn+2) transport out via proton antiport (periplasm)
   H+ [periplasm] + Zinc [cytosol] => H+ [cytosol] + Zinc [periplasm]
   Genes: WP_055999087.1
   Rhea 28839, 28840; MetaNetX MNXR105278

54. Zinc (Zn+2) transport via ABC system (periplasm), EC 3.6.3.5
   ATP [cytosol] + H2O [cytosol] + Zinc [periplasm] => ADP [cytosol] + H+ [cytosol] + Phosphate [cytosol] + Zinc [cytosol]
   Genes: WP_055994913.1 or WP_055999073.1
   Rhea 29795, 29796; MetaNetX MNXR105281